Gut microbiome atlas model msp_0362: Cysteine and methionine metabolism
Organism: Clostridium saudiense (metagenomic species pangenome msp_0362)
25 reactions.
The model file names no subsystems; reactions are grouped by the subsystem or pathway that their identifiers have in BiGG, VMH, KEGG or MetaCyc, so a group may be only a fragment of its pathway.

reaction | equation | compartment | EC | gene rule | PMID
rxn00423: serine O-acetyltransferase | Acetyl-CoA + L-Serine -> CoA + O-Acetyl-L-serine | cytosol | 2.3.1.30 | - | -
rxn00649: O3-Acetyl-L-serine acetate-lyase (adding hydrogen sulfide) | H2S + O-Acetyl-L-serine -> Acetate + H+ + L-Cysteine | cytosol | 2.5.1.47, 2.5.1.65, 4.2.99.8 | - | -
rxn00566: L-Cysteine L-homocysteine-lyase (deaminating) | H2O + L-Cysteine -> NH3 + Pyruvate + H2S | cytosol | 4.1.99.1, 4.4.1.1, 4.4.1.8 | - | -
rxn01735: L-Cystine Lysteine-lyase (deaminating) | H2O + L-Cystine <-> NH3 + Pyruvate + Thiocysteine | cytosol | 4.4.1.1, 4.4.1.8 | - | -
rxn00952: O-Acetyl-L-homoserine acetate-lyase (adding methanethiol) | H2S + O-Acetyl-L-homoserine -> Acetate + H+ + Homocysteine | cytosol | 2.5.1.49, 4.2.99.8, 4.2.99.10 | - | -
rxn00141: S-Adenosyl-L-homocysteine hydrolase | Adenosine + Homocysteine -> H2O + S-Adenosyl-homocysteine | cytosol | 3.3.1.1 | - | -
rxn00143: S-Adenosyl-L-homocysteine homocysteinylribohydrolase | H2O + S-Adenosyl-homocysteine <-> Adenine + S-Ribosylhomocysteine | cytosol | 3.2.2.9 | - | -
rxn01021: Methylthioadenosine methylthioribohydrolase | H2O + 5-Methylthioadenosine <-> Adenine + 5-Methylthio-D-ribose | cytosol | 3.2.2.16, 3.2.2.9 | - | -
rxn02894: ATP:S5-methyl-5-thio-D-ribose 1-phosphotransferase | ATP + 5-Methylthio-D-ribose -> ADP + methylthioribose-1-phosphate | cytosol | 2.7.1.100 | - | -
rxn03057: 5-Methylthio-5-deoxy-D-ribose-1-phosphate ketol-isomerase | methylthioribose-1-phosphate <-> methylthioribulose-1-phosphate | cytosol | 5.3.1.23 | - | -
rxn05104: S-Methyl-5-thio-D-ribulose-1-phosphate hydro-lyase | methylthioribulose-1-phosphate -> H2O + 2,3-diketo5-methylthio-1-phosphopentane | cytosol | 4.2.1.109 | - | -
rxn00693: 5-Methyltetrahydrofolate:L-homocysteine S-methyltransferase | 5-Methyltetrahydrofolate + Homocysteine -> L-Methionine + Tetrahydrofolate | cytosol | 2.1.1.13, 2.1.1.14 | - | -
rxn00126: ATP:L-methione S-adenosyltransferase | H2O + ATP + L-Methionine <-> Phosphate + PPi + S-Adenosyl-L-methionine | cytosol | 2.5.1.6 | - | -
rxn00127: S-Adenosyl-L-methionine carboxy-lyase | S-Adenosyl-L-methionine + H+ -> CO2 + S-Adenosylmethioninamine | cytosol | 4.1.1.50 | - | -
rxn01406: S-Adenosylmethioninamine:putrescine 3-aminopropyltransferase | Putrescine + S-Adenosylmethioninamine -> H+ + 5-Methylthioadenosine + Spermidine | cytosol | 2.5.1.16 | - | -
rxn05108: 2-keto-4-methylthiobutyrate transamination | L-Glutamate + 4-methylthio 2-oxobutyrate <-> 2-Oxoglutarate + L-Methionine | cytosol | 2.6.1.5, 2.6.1.57 | - | -
rxn00647: L-Cysteine:2-oxoglutarate aminotransferase | 2-Oxoglutarate + L-Cysteine <-> L-Glutamate + Mercaptopyruvate | cytosol | 2.6.1.3, 2.6.1.1 | - | -
rxn01757: L-Cysteate:2-oxoglutarate aminotransferase | 2-Oxoglutarate + L-Cysteate <-> L-Glutamate + 3-Sulfopyruvate | cytosol | 2.6.1.1 | - | -
rxn01906: 3-Sulfino-L-alanine:2-oxoglutarate aminotransferase | L-Glutamate + 3-Sulfinopyruvate -> 2-Oxoglutarate + 3-Sulfinoalanine | cytosol | 2.6.1.1 | - | -
rxn00624: 3-Sulfino-L-alanine 4-carboxy-lyase | H+ + 3-Sulfinoalanine <-> L-Alanine + Sulfur dioxide | cytosol | 4.1.1.12 | - | -
rxn02228: 3-Mercaptolactate:NAD+ oxidoreductase | NADH + H+ + Mercaptopyruvate -> NAD + 3-Mercaptolactate | cytosol | 1.1.1.27 | - | -
rxn00426: L-Serine hydro-lyase (deaminating) | L-Serine <-> H2O + Dehydroalanine | cytosol | 4.3.1.17 | - | -
rxn01303: Acetyl-CoA:L-homoserine O-acetyltransferase | Acetyl-CoA + L-Homoserine -> CoA + O-Acetyl-L-homoserine | cytosol | 2.3.1.31 | - | -
rxn06078: O-Acetyl-L-homoserine acetate-lyase (adding methanethiol) | H2S2O3 + O-Acetyl-L-homoserine + trdrd -> Acetate + Sulfite + Homocysteine + trdox | cytosol | 2.5.1.49 | - | -
rxn01304: Succinyl-CoA:L-homoserine O-succinyltransferase | Succinyl-CoA + L-Homoserine -> CoA + O-Succinyl-L-homoserine | cytosol | 2.3.1.46 | - | -